filtered-Reactions.tbl (DriesClose/Validation-PaRMMoSaHN): L-isoleucine biosynthesis III
Organism: an organism or community that the file does not name
21 reactions and 6 genes.

1. L-Leucine:2-oxoglutarate aminotransferase (rxn00806_c0), EC 2.6.1.42
   2-Oxoglutarate + L-Leucine ⇌ L-Glutamate + 4MOP  (cytosol)
   Genes: KMAKEL_03075

2. L-Valine:2-oxoglutarate aminotransferase (rxn00903_c0), EC 2.6.1.42
   2-Oxoglutarate + L-Valine ⇌ L-Glutamate + 3-Methyl-2-oxobutanoate  (cytosol)
   Genes: KMAKEL_03075

3. L-Isoleucine:2-oxoglutarate aminotransferase (rxn01575_c0), EC 2.6.1.42
   2-Oxoglutarate + L-Isoleucine ⇌ L-Glutamate + 3MOP  (cytosol)
   Genes: KMAKEL_03075

4. (R)-2,3-Dihydroxy-3-methylbutanoate:NADP+ oxidoreductase (isomerizing) (rxn15466_c0), EC 1.1.1.86, 1.1.1.89
   NADP + (2R)-2,3-dihydroxy-3-methylbutanoate ⇌ H+ + NADPH + (2S)-2-hydroxy-2-methyl-3-oxobutanoate  (cytosol)
   Genes: KMAKEL_00840

5. (S)-2-Acetolactate pyruvate-lyase (carboxylating) (rxn15491_c0), EC 2.2.1.6, 4.1.3.18
   TPP + (2S)-2-hydroxy-2-methyl-3-oxobutanoate ⇌ Pyruvate + 2-Hydroxyethyl-ThPP  (cytosol)
   Genes: KMAKEL_08775 or KMAKEL_13665 or KMAKEL_18095

6. pyruvate:pyruvate acetaldehydetransferase (decarboxylating) (rxn00003_c0), EC 2.2.1.6, 4.1.3.18
   2 Pyruvate + H+ → CO2 + ALCTT  (cytosol)
   Genes: KMAKEL_08775 or KMAKEL_13665 or KMAKEL_18095

7. 2-Acetolactate pyruvate-lyase (carboxylating) (rxn02185_c0), EC 2.2.1.6, 4.1.3.18
   ALCTT + TPP ⇌ Pyruvate + 2-Hydroxyethyl-ThPP  (cytosol)
   Genes: KMAKEL_08775 or KMAKEL_13665 or KMAKEL_18095

8. pyruvate:thiamin diphosphate acetaldehydetransferase (decarboxylating) (rxn00011_c0), EC 2.2.1.6, 4.1.3.18
   Pyruvate + H+ + TPP → CO2 + 2-Hydroxyethyl-ThPP  (cytosol)
   Genes: KMAKEL_08775 or KMAKEL_13665 or KMAKEL_18095

9. (S)-2-Aceto-2-hydroxybutanoate pyruvate-lyase (carboxylating) (rxn03194_c0), EC 2.2.1.6, 4.1.3.18
   2-Hydroxyethyl-ThPP + 2-Oxobutyrate ⇌ TPP + 2-Aceto-2-hydroxybutanoate  (cytosol)
   Genes: KMAKEL_08775 or KMAKEL_13665 or KMAKEL_18095

10. (S)-2-Aceto-2-hydroxybutanoate:NADP+ oxidoreductase (isomerizing) (rxn03436_c0), EC 1.1.1.86, 1.1.1.89
   2-Aceto-2-hydroxybutanoate ⇌ (R)-3-Hydroxy-3-methyl-2-oxopentanoate  (cytosol)
   Genes: KMAKEL_00840

11. (R)-2,3-Dihydroxy-3-methylpentanoate:NADP+ oxidoreductase (isomerizing) (rxn03435_c0), EC 1.1.1.86, 1.1.1.89
   NADP + 2,3-Dihydroxy-3-methylvalerate ⇌ H+ + NADPH + (R)-3-Hydroxy-3-methyl-2-oxopentanoate  (cytosol)
   Genes: KMAKEL_00840

12. ketol-acid reductoisomerase (2-Acetolactate) (rxn08764_c0), EC 1.1.1.86, 1.1.1.89
   H+ + NADPH + 2-Aceto-2-hydroxybutanoate ⇌ NADP + 2,3-Dihydroxy-3-methylvalerate  (cytosol)
   Genes: KMAKEL_00840

13. (R)-2,3-Dihydroxy-3-methylpentanoate hydro-lyase (rxn03437_c0), EC 4.2.1.9
   2,3-Dihydroxy-3-methylvalerate → H2O + 3MOP  (cytosol)
   Genes: KMAKEL_18090

14. dihydroxy-acid dehydratase (2,3-dihydroxy-3-methylpentanoate) (rxn09889_c0), EC 4.2.1.9
   2,3-Dihydroxy-3-methylvalerate → H2O + (R)-2-Oxo-3-methylpentanoate  (cytosol)
   Genes: KMAKEL_18090

15. pyruvate:2-oxobutanoate acetaldehydetransferase (decarboxylating) (rxn08043_c0), EC 2.2.1.6, 4.1.3.18
   Pyruvate + H+ + 2-Oxobutyrate → CO2 + 2-Aceto-2-hydroxybutanoate  (cytosol)
   Genes: KMAKEL_08775 or KMAKEL_13665 or KMAKEL_18095

16. pyruvate:pyruvate acetaldehydetransferase (decarboxylating) (rxn15021_c0), EC 2.2.1.6, 4.1.3.18
   2 Pyruvate + H+ → CO2 + (2S)-2-hydroxy-2-methyl-3-oxobutanoate  (cytosol)
   Genes: KMAKEL_08775 or KMAKEL_13665 or KMAKEL_18095

17. (S)-2-Acetolactate methylmutase (rxn15511_c0), EC 1.1.1.86, 1.1.1.89
   (2S)-2-hydroxy-2-methyl-3-oxobutanoate ⇌ 2-Oxo-3-hydroxyisovalerate  (cytosol)
   Genes: KMAKEL_00840

18. (R)-2,3-Dihydroxy-3-methylbutanoate:NADP+ oxidoreductase (isomerizing) (rxn03068_c0), EC 1.1.1.86, 1.1.1.89
   NADP + 2,3-Dihydroxy-isovalerate ⇌ H+ + NADPH + 2-Oxo-3-hydroxyisovalerate  (cytosol)
   Genes: KMAKEL_00840

19. 2,3-Dihydroxy-3-methylbutanoate:NADP+ oxidoreductase (isomerizing) (rxn02186_c0), EC 1.1.1.86, 1.1.1.89
   ALCTT + H+ + NADPH → NADP + 2,3-Dihydroxy-isovalerate  (cytosol)
   Genes: KMAKEL_00840

20. 2,3-Dihydroxy-3-methylbutanoate hydro-lyase (rxn00898_c0), EC 4.2.1.9
   2,3-Dihydroxy-isovalerate → H2O + 3-Methyl-2-oxobutanoate  (cytosol)
   Genes: KMAKEL_18090

21. (R)-2,3-Dihydroxy-3-methylbutanoate hydro-lyase (rxn15467_c0), EC 4.2.1.9
   (2R)-2,3-dihydroxy-3-methylbutanoate → H2O + 3-Methyl-2-oxobutanoate  (cytosol)
   Genes: KMAKEL_18090